AAA028A23_SEED_model (joshamilton/Hamilton_acI_2017): Transport
Organism: an organism or community that the file does not name
36 reactions and 43 genes.
The model file names no subsystems; reactions are grouped by the subsystem or pathway that their identifiers have in BiGG, VMH, KEGG or MetaCyc, so a group may be only a fragment of its pathway.

reaction | equation | compartment | EC | gene rule | PMID
L-Valine-ABC transport | ATP [cytosol_0] + H2O [cytosol_0] + L-Valine [extracellular_0] -> H+ [cytosol_0] + Phosphate [cytosol_0] + ADP [cytosol_0] + L-Valine [cytosol_0] | several | 3.6.3.22 | AAA028A23_CDS_1161 or AAA028A23_CDS_1612 or (AAA028A23_CDS_1610 or AAA028A23_CDS_1043) or (AAA028A23_CDS_1159 or AAA028A23_CDS_1042) or (AAA028A23_CDS_1611 or AAA028A23_CDS_1044) | -
Deoxyribose transport via ABC system | ATP [cytosol_0] + H2O [cytosol_0] + Thyminose [extracellular_0] -> H+ [cytosol_0] + Phosphate [cytosol_0] + Thyminose [cytosol_0] + ADP [cytosol_0] | several | 3.6.3.17 | unknown genes and (AAA028A23_CDS_952 or AAA028A23_CDS_974) and unknown gene | -
Orthophosphate-ABC transport | ATP [cytosol_0] + H2O [cytosol_0] + Phosphate [extracellular_0] <-> H+ [cytosol_0] + 2 Phosphate [cytosol_0] + ADP [cytosol_0] | several | 3.6.3.27, 3.A.1.7.-, 7.3.2.1 | AAA028A23_CDS_1339 and AAA028A23_CDS_1337 and AAA028A23_CDS_1338 and AAA028A23_CDS_1340 | -
cytochrome oxidase bd (menaquinol-8: 2 protons) | 2 H+ [cytosol_0] + 0.5 O2 [cytosol_0] + Menaquinol 8 [cytosol_0] -> 2 H+ [extracellular_0] + H2O [cytosol_0] + Menaquinone 8 [cytosol_0] | several | - | AAA028A23_CDS_1136 or AAA028A23_CDS_1135 | -
NADH dehydrogenase (ubiquinone-8 & 3.5 protons) | 4.5 H+ [cytosol_0] + Ubiquinone-8 [cytosol_0] + NADH [cytosol_0] <-> 3.5 H+ [extracellular_0] + Ubiquinol-8 [cytosol_0] + NAD [cytosol_0] | several | 1.6.5.3 | AAA028A23_CDS_1288 and AAA028A23_CDS_1289 and AAA028A23_CDS_1287 and AAA028A23_CDS_1291 and AAA028A23_CDS_1550 and (AAA028A23_CDS_1285 or AAA028A23_CDS_1546) and AAA028A23_CDS_1553 and AAA028A23_CDS_1286 and AAA028A23_CDS_1290 and AAA028A23_CDS_1549 and (AAA028A23_CDS_1548 or AAA028A23_CDS_1545) and AAA028A23_CDS_1552 and AAA028A23_CDS_1554 and AAA028A23_CDS_1551 | -
Spermidine-ABC transport | ATP [cytosol_0] + H2O [cytosol_0] + Spermidine [extracellular_0] -> H+ [cytosol_0] + Phosphate [cytosol_0] + Spermidine [cytosol_0] + ADP [cytosol_0] | several | 3.6.3.31 | unknown genes and AAA028A23_CDS_1725 and unknown genes | -
potassium transport out via proton antiport | H+ [extracellular_0] + K+ [cytosol_0] <-> H+ [cytosol_0] + K+ [extracellular_0] | several | 2.A.37.-.- | AAA028A23_CDS_1708 | -
cytochrome oxidase bo3 (ubiquinol-8: 2.5 protons) | 2.5 H+ [cytosol_0] + Ubiquinol-8 [cytosol_0] + 0.5 O2 [cytosol_0] -> 2.5 H+ [extracellular_0] + H2O [cytosol_0] + Ubiquinone-8 [cytosol_0] | several | - | unknown genes and AAA028A23_CDS_1135 and AAA028A23_CDS_1136 and unknown gene | -
cytochrome-c oxidase (H+/e- = 2) | 6 H+ [cytosol_0] + 2 Cytochrome c2+ [cytosol_0] + 0.5 O2 [cytosol_0] <-> 4 H+ [extracellular_0] + H2O [cytosol_0] + 2 Cytochrome c3+ [cytosol_0] | several | 1.9.3.1 | unknown gene and AAA028A23_CDS_1133 and AAA028A23_CDS_1141 and AAA028A23_CDS_1142 | -
L-Isoleucine-ABC transport | ATP [cytosol_0] + H2O [cytosol_0] + L-Isoleucine [extracellular_0] -> H+ [cytosol_0] + Phosphate [cytosol_0] + ADP [cytosol_0] + L-Isoleucine [cytosol_0] | several | 3.6.3.22 | AAA028A23_CDS_1161 or AAA028A23_CDS_1612 or (AAA028A23_CDS_1610 or AAA028A23_CDS_1043) or (AAA028A23_CDS_1611 or AAA028A23_CDS_1044) or (AAA028A23_CDS_1159 or AAA028A23_CDS_1042) | -
Ammonia transport via diffusion | NH3 [extracellular_0] <-> NH3 [cytosol_0] | several | - | AAA028A23_CDS_1429 | -
L-Leucine-ABC transport | ATP [cytosol_0] + H2O [cytosol_0] + L-Leucine [extracellular_0] -> H+ [cytosol_0] + Phosphate [cytosol_0] + ADP [cytosol_0] + L-Leucine [cytosol_0] | several | 3.6.3.22 | AAA028A23_CDS_1161 or AAA028A23_CDS_1612 or (AAA028A23_CDS_1610 or AAA028A23_CDS_1043) or (AAA028A23_CDS_1611 or AAA028A23_CDS_1044) or (AAA028A23_CDS_1159 or AAA028A23_CDS_1042) | -
Hypoxanthine ion-coupled transport | HYXN [extracellular_0] + H+ [extracellular_0] <-> HYXN [cytosol_0] + H+ [cytosol_0] | several | - | AAA028A23_CDS_884 | -
iron (II) transport via ABC system | ATP [cytosol_0] + H2O [cytosol_0] + Fe2+ [extracellular_0] -> H+ [cytosol_0] + Phosphate [cytosol_0] + Fe2+ [cytosol_0] + ADP [cytosol_0] | several | - | unknown gene | -
chlorideion transport out via diffusion | Cl- [extracellular_0] <-> Cl- [cytosol_0] | several | - | unknown gene | -
Potassium uptake | K+ [extracellular_0] <-> K+ [cytosol_0] | several | 1.A.1.-.- | AAA028A23_CDS_1348 | -
cadmium transport out via ABC system | ATP [cytosol_0] + H2O [cytosol_0] + Cd2+ [cytosol_0] -> H+ [cytosol_0] + Phosphate [cytosol_0] + Cd2+ [extracellular_0] + ADP [cytosol_0] | several | 3.6.3.3, 3.6.3.46, 3.A.3.-.- | AAA028A23_CDS_1068 | -
cytosine transport in via proton symport | Cytosine [extracellular_0] + H+ [extracellular_0] <-> Cytosine [cytosol_0] + H+ [cytosol_0] | several | - | AAA028A23_CDS_1478 | -
Mercury (Hg+2) ABC transporter | ATP [cytosol_0] + H2O [cytosol_0] + Hg2+ [cytosol_0] -> H+ [cytosol_0] + Phosphate [cytosol_0] + ADP [cytosol_0] + Hg2+ [extracellular_0] | several | - | AAA028A23_CDS_1068 | -
sulfate transport in via proton symport | H+ [extracellular_0] + Sulfate [extracellular_0] <-> H+ [cytosol_0] + Sulfate [cytosol_0] | several | 2.A.53.-.- | unknown gene | -
Thiamine transport in via proton symport | H+ [extracellular_0] + Thiamin [extracellular_0] <-> H+ [cytosol_0] + Thiamin [cytosol_0] | several | - | AAA028A23_CDS_1478 | -
Uracil ion-coupled transport | Uracil [extracellular_0] + H+ [extracellular_0] <-> Uracil [cytosol_0] + H+ [cytosol_0] | several | 2.A.40.-.- | AAA028A23_CDS_1478 | -
D-Xylose-ABC transport | Xylose [extracellular_0] + ATP [cytosol_0] + H2O [cytosol_0] -> Xylose [cytosol_0] + H+ [cytosol_0] + Phosphate [cytosol_0] + ADP [cytosol_0] | several | - | AAA028A23_CDS_951 and unknown genes | -
Lead (Pb+2) ABC transporter | ATP [cytosol_0] + H2O [cytosol_0] + Pb [cytosol_0] -> H+ [cytosol_0] + Phosphate [cytosol_0] + ADP [cytosol_0] + Pb [extracellular_0] | several | - | AAA028A23_CDS_1068 | -
Urea transport via facilitate diffusion | Urea [extracellular_0] <-> Urea [cytosol_0] | several | - | unknown gene | -
Putrescine-ABC transport | Putrescine [extracellular_0] + ATP [cytosol_0] + H2O [cytosol_0] -> H+ [cytosol_0] + Putrescine [cytosol_0] + Phosphate [cytosol_0] + ADP [cytosol_0] | several | 3.6.3.31 | unknown genes and AAA028A23_CDS_1725 and unknown genes | -
allantoin transport in via proton symport | Allantoin [extracellular_0] + H+ [extracellular_0] <-> Allantoin [cytosol_0] + H+ [cytosol_0] | several | - | AAA028A23_CDS_1478 | -
magnesium transport via ABC system | ATP [cytosol_0] + H2O [cytosol_0] + Mg [extracellular_0] -> H+ [cytosol_0] + Phosphate [cytosol_0] + ADP [cytosol_0] + Mg [cytosol_0] | several | 3.6.3.2, 7.2.2.m | unknown gene | -
Fe3+-ABC transport | fe3 [extracellular_0] + ATP [cytosol_0] + H2O [cytosol_0] -> fe3 [cytosol_0] + H+ [cytosol_0] + Phosphate [cytosol_0] + ADP [cytosol_0] | several | 3.6.3.30, 7.2.2.e | unknown gene | -
H2Ot5 | H2O [cytosol_0] -> H2O [extracellular_0] | several | - | unknown gene | -
CO2 transport via diffusion | CO2 [extracellular_0] <-> CO2 [cytosol_0] | several | - | unknown gene | -
O2 transport via diffusion | O2 [extracellular_0] <-> O2 [cytosol_0] | several | - | unknown gene | -
D-Ribose ABC transport | D-Ribose [extracellular_0] + ATP [cytosol_0] + H2O [cytosol_0] -> H+ [cytosol_0] + D-Ribose [cytosol_0] + Phosphate [cytosol_0] + ADP [cytosol_0] | several | 3.6.3.17 | unknown genes and (AAA028A23_CDS_952 or AAA028A23_CDS_974) and unknown gene | -
D-ribose transport out via ABC system | D-Ribose [cytosol_0] + ATP [cytosol_0] + H2O [cytosol_0] -> H+ [cytosol_0] + D-Ribose [extracellular_0] + Phosphate [cytosol_0] + ADP [cytosol_0] | several | 3.A.1.2.- | unknown genes and (AAA028A23_CDS_952 or AAA028A23_CDS_974) and unknown gene | -
Copper transport via ABC system | Cu2+ [extracellular_0] + ATP [cytosol_0] + H2O [cytosol_0] -> Cu2+ [cytosol_0] + H+ [cytosol_0] + Phosphate [cytosol_0] + ADP [cytosol_0] | several | - | AAA028A23_CDS_1068 | -
Copper export via ATPase | Cu2+ [cytosol_0] + ATP [cytosol_0] + H2O [cytosol_0] -> Cu2+ [extracellular_0] + H+ [cytosol_0] + Phosphate [cytosol_0] + ADP [cytosol_0] | several | 3.6.3.-, 3.6.3.4, 3.A.3.-.- | AAA028A23_CDS_1068 | -